Vitamin B6 metabolism in Streptococcus macedonicus
Subsystem of 59310.0 (lanl/friendlyNets), a genome-scale metabolic model of Streptococcus macedonicus. It holds 6 reactions and 5 genes.
The model file names no subsystems; reactions are grouped by the subsystem or pathway that their identifiers have in BiGG, VMH, KEGG or MetaCyc, so a group may be only a fragment of its pathway.

1. O-Phospho-4-hydroxy-L-threonine phospho-lyase (adding water) (rxn03446_c0), EC 4.2.3.1
   4-(Phosphonooxy)-threonine + H2O -> 4-Hydroxy-L-threonine + Phosphate  (cytosol)
   Genes: thrC

2. ATP:pyridoxine 5'-phosphotransferase (rxn01396_c0), EC 2.7.1.-, 2.7.1.35
   Pyridoxol + ATP -> Pyridoxine phosphate + ADP + H+  (cytosol)
   Genes: PY824_RS05620

3. ATP:pyridoxal 5'-phosphotransferase (rxn01807_c0), EC 2.7.1.35
   PM + ATP -> Pyridoxamine phosphate + ADP + H+  (cytosol)
   Genes: PY824_RS01805 or PY824_RS05620

4. O-Phospho-4-hydroxy-L-threonine:2-oxoglutarate aminotransferase (rxn03445_c0), EC 2.6.1.52
   2-Oxoglutarate + 4-(Phosphonooxy)-threonine <-> 2-Oxo-3-hydroxy-4-phosphobutanoate + L-Glutamate  (cytosol)
   Genes: serC

5. pyridoxal-5'-phosphate phosphohydrolase (rxn00123_c0), EC 3.1.3.74
   Pyridoxal phosphate + H2O -> Pyridoxal + Phosphate  (cytosol)
   Genes: WP_265643948.1

6. ATP:pyridoxal 5'-phosphotransferase (rxn00124_c0), EC 2.7.1.35
   ATP + Pyridoxal -> ADP + Pyridoxal phosphate + H+  (cytosol)
   Genes: PY824_RS01805 or PY824_RS05620